One subsystem of GCF_001423055 (apachecolab/GEM-Generation-Pipeline), a genome-scale metabolic model of an organism or community that the file does not name: 12 reactions and 12 genes.
The model file names no subsystems; reactions are grouped by the subsystem or pathway that their identifiers have in BiGG, VMH, KEGG or MetaCyc, so a group may be only a fragment of its pathway.

1. L-arginine transport via ABC system, EC 3.6.3.21
   L-Arginine [extracellular space] + ATP [cytosol] + H2O [cytosol] → ADP [cytosol] + L-Arginine [cytosol] + H+ [cytosol] + Phosphate [cytosol]
   Genes: WP_055790824.1 or WP_055793280.1 or WP_230674052.1 or (WP_055790820.1 and WP_055794070.1)

2. L-asparagine transport via ABC system
   L-Asparagine [extracellular space] + ATP [cytosol] + H2O [cytosol] → ADP [cytosol] + L-Asparagine [cytosol] + H+ [cytosol] + Phosphate [cytosol]
   Genes: WP_055793280.1 or WP_230674052.1

3. Glycine transport via ABC system
   ATP [cytosol] + Glycine [extracellular space] + H2O [cytosol] → ADP [cytosol] + Glycine [cytosol] + H+ [cytosol] + Phosphate [cytosol]
   Genes: WP_055793280.1 or WP_230674052.1

4. L-lysine transport via ABC system, EC 3.6.3.21
   ATP [cytosol] + H2O [cytosol] + L-Lysine [extracellular space] → ADP [cytosol] + H+ [cytosol] + L-Lysine [cytosol] + Phosphate [cytosol]
   Genes: WP_055793280.1 or WP_230674052.1

5. NAabc
   ATP [cytosol] + H2O [cytosol] + Sodium [extracellular space] → ADP [cytosol] + H+ [cytosol] + Sodium [cytosol] + Phosphate [cytosol]
   Genes: WP_082481573.1

6. NO3abc
   ATP [cytosol] + H2O [cytosol] + Nitrate [extracellular space] → ADP [cytosol] + H+ [cytosol] + Nitrate [cytosol] + Phosphate [cytosol]
   Genes: WP_082481620.1 or (WP_055784712.1 and WP_055786111.1) or (WP_230671198.1 and WP_235577222.1)

7. PHEabc
   ATP [cytosol] + H2O [cytosol] + L-Phenylalanine [extracellular space] → ADP [cytosol] + H+ [cytosol] + L-Phenylalanine [cytosol] + Phosphate [cytosol]
   Genes: WP_055793280.1 or WP_230674052.1

8. Raffinose transport via ABC system (import)
   ATP [cytosol] + H2O [cytosol] + Raffinose [extracellular space] → ADP [cytosol] + H+ [cytosol] + Phosphate [cytosol] + Raffinose [cytosol]
   Genes: WP_055790008.1

9. L-serine transport via ABC system
   ATP [cytosol] + H2O [cytosol] + L-Serine [extracellular space] → ADP [cytosol] + H+ [cytosol] + Phosphate [cytosol] + L-Serine [cytosol]
   Genes: WP_055793280.1 or WP_230674052.1

10. L-threonine transport via ABC system
   ATP [cytosol] + H2O [cytosol] + L-Threonine [extracellular space] → ADP [cytosol] + H+ [cytosol] + Phosphate [cytosol] + L-Threonine [cytosol]
   Genes: WP_055793280.1 or WP_230674052.1

11. TRPabc
   ATP [cytosol] + H2O [cytosol] + L-Tryptophan [extracellular space] → ADP [cytosol] + H+ [cytosol] + Phosphate [cytosol] + L-Tryptophan [cytosol]
   Genes: WP_055793280.1 or WP_230674052.1

12. TYRabc
   ATP [cytosol] + H2O [cytosol] + L-Tyrosine [extracellular space] → ADP [cytosol] + H+ [cytosol] + Phosphate [cytosol] + L-Tyrosine [cytosol]
   Genes: WP_055793280.1 or WP_230674052.1

Genes: WP_055790824.1, WP_055793280.1, WP_230674052.1, WP_055790820.1, WP_055794070.1, WP_082481573.1, WP_082481620.1, WP_055784712.1, WP_055786111.1, WP_230671198.1, WP_235577222.1, WP_055790008.1

Subsystem: ATP-driven transport